Cysteine Metabolism in an organism or community that the file does not name
Subsystem of JX_bin_23_pep (JianfengLiu1/Biohydrogen_GEMs_iMeta), a genome-scale metabolic model of an organism or community that the file does not name. It holds 7 reactions and 5 genes.
The model file names no subsystems; reactions are grouped by the subsystem or pathway that their identifiers have in BiGG, VMH, KEGG or MetaCyc, so a group may be only a fragment of its pathway.

1. Alanyl aminopeptidase (cys-gly) (AMPTASECG), EC 3.4.11.1, 3.4.11.2, 3.4.11.23, 3.4.13.-, 3.4.13.18
   Cys Gly + H2O -> L-Cysteine + Glycine  (cytosol)
   Genes: JX_bin_23_GM000616
   Rhea 28783, 28784; KEGG R00899; MetaNetX MNXR95828

2. 3',5'-bisphosphate nucleotidase (BPNT), EC 3.1.3.7, 3.1.3.97
   H2O + Adenosine 3',5'-bisphosphate -> AMP + Phosphate  (cytosol)
   Genes: JX_bin_23_GM000848
   Rhea 10040, 10041; KEGG R00188; MetaNetX MNXR96321

3. Serine O-acetyltransferase (SERAT), EC 2.3.1.30
   Acetyl-CoA + L-Serine <-> O-Acetyl-L-serine + CoA  (cytosol)
   Genes: JX_bin_23_GM000852
   Rhea 24560, 24561; KEGG R00586; MetaNetX MNXR104275

4. Cysteine synthase  Thiosulfate (AHSERL4), EC 2.5.1.47, 2.5.1.49, 4.2.99.8
   O-Acetyl-L-serine + Reduced thioredoxin + Thiosulfate -> Acetate + L-Cysteine + H+ + Sulfite + Oxidized thioredoxin  (cytosol)
   Genes: JX_bin_23_GM000404
   KEGG R04859; MetaNetX MNXR95636

5. Sulfite reductase (NADPH2) (SULR), EC 1.8.1.2
   5 H+ + 3 NADPH + Sulfite -> 3 H2O + Hydrogen sulfide + 3 NADP+  (cytosol)
   Rhea 13801, 13802; KEGG R00858; MetaNetX MNXR104650

6. Cysteine synthase (CYSS), EC 2.5.1.47, 2.5.1.65
   O-Acetyl-L-serine + Hydrogen sulfide -> Acetate + L-Cysteine + H+  (cytosol)
   Genes: JX_bin_23_GM000404 or JX_bin_23_GM001141
   Rhea 14829, 14830; KEGG R00897; MetaNetX MNXR97007

7. Cysteine synthase (CYSS_2), EC 2.5.1.47, 2.5.1.65
   O-Acetyl-L-serine + Hydrogen sulfide -> Acetate + L-Cysteine + H+  (cytosol)
   Genes: JX_bin_23_GM000404
   Rhea 14829, 14830; KEGG R00897; MetaNetX MNXR97007

Genes: JX_bin_23_GM000404, JX_bin_23_GM000616, JX_bin_23_GM000848, JX_bin_23_GM001141, JX_bin_23_GM000852